Alternate Carbon Metabolism in an organism or community that the file does not name
Subsystem of L_fermentum (behzadk/ParaGEM), a genome-scale metabolic model of an organism or community that the file does not name. It holds 47 reactions and 33 genes.
The model file names no subsystems; reactions are grouped by the subsystem or pathway that their identifiers have in BiGG, VMH, KEGG or MetaCyc, so a group may be only a fragment of its pathway.

reaction | equation | compartment | EC | gene rule | PMID
ADNUC: Adenosine hydrolase | Adenosine + H2O -> Adenine + D-Ribose | cytosol | 3.2.2.8 | EEI22740_1 | -
RBK: Ribokinase | ATP + D-Ribose -> ADP + H+ + Alpha-D-Ribose 5-phosphate | cytosol | 2.7.1.15 | EEI21671_1 | -
R5PP: Ribose 5-phosphate phosphatase | H2O + Alpha-D-Ribose 5-phosphate -> Phosphate + D-Ribose | cytosol | - | EEI21736_1 | -
ALCD19: Alcohol dehydrogenase (glycerol) | D-Glyceraldehyde + H+ + NADH <-> Glycerol + NAD+ | cytosol | 1.1.1.72 | EEI22677_1 | -
GLYCDx: Glycerol dehydrogenase | Glycerol + NAD+ -> Dihydroxyacetone + H+ + NADH | cytosol | 1.1.1.6 | EEI22180_1 | -
GLYK: Glycerol kinase | ATP + Glycerol -> ADP + Glycerol 3-phosphate + H+ | cytosol | 2.7.1.30 | EEI22077_1 | -
G3PD2: Glycerol-3-phosphate dehydrogenase (NADP) | Glycerol 3-phosphate + NADP+ <-> Dihydroxyacetone phosphate + H+ + NADPH | cytosol | 1.1.1.94 | EEI22558_1 | -
G3PT: Glycerol-3-phosphatase | Glycerol 3-phosphate + H2O -> Glycerol + Phosphate | cytosol | 3.1.3.21 | EEI21736_1 | -
ALLTAMH: Allantoate amidohydrolase | Allantoate + 2 H+ + 2 H2O -> CO2 + 2 Ammonium + (-)-Ureidoglycolate | cytosol | 3.5.3.9 | - | -
AMANK: N-acetyl-D-mannosamine kinase | N-Acetyl-D-mannosamine + ATP -> N-Acetyl-D-mannosamine 6-phosphate + ADP + H+ | cytosol | 2.7.1.60 | EEI22556_1 | -
AMANAPEr: N-acetylmannosamine 6-phosphate epimerase | N-Acetyl-D-mannosamine 6-phosphate <-> N-Acetyl-D-glucosamine 6-phosphate | cytosol | 5.1.3.9 | - | -
ARABDI: L-fucose isomerase | D Arabinose <-> D-Ribulose | cytosol | 5.3.1.3 | EEI22396_1 | -
ARGDr: Arginine deiminase | L-Arginine + H2O -> L-Citrulline + Ammonium | cytosol | 3.5.3.6 | EEI22901_1 | -
BUTAFDOR: Butyraldehyde:ferredoxin oxidoreductase | Butanal + H2O + Ferredoxin (oxidized form 4:2) <-> Butyrate (n-C4:0) + 3 H+ + Ferredoxin (reduced form 4:2) | cytosol | - | - | -
VOR2b: 3-methyl-2-oxobutanoate dehydrogenase (ferredoxin) | 3-Methyl-2-oxobutanoate + CoA + Ferredoxin (oxidized form 4:2) <-> CO2 + H+ + Isobutyryl-CoA + Ferredoxin (reduced form 4:2) | cytosol | - | - | -
CYTDH: Cytidine hydrolase | Cytidine + H2O -> Cytosine + D-Ribose | cytosol | 3.2.2.8 | EEI21653_1 or EEI22671_1 or EEI22740_1 | -
DRBK: Deoxyribokinase | ATP + Deoxyribose -> 2-Deoxy-D-ribose 5-phosphate + ADP + H+ | cytosol | 2.7.1.15 | EEI21671_1 or EEI21708_1 | -
DRPA: Deoxyribose-phosphate aldolase | 2-Deoxy-D-ribose 5-phosphate -> Acetaldehyde + Glyceraldehyde 3-phosphate | cytosol | 4.1.2.4 | EEI21710_1 | -
FFSD: Beta-fructofuranosidase | H2O + Sucrose 6-phosphate -> D-Fructose + D-Glucose 6-phosphate | cytosol | 3.2.1.26 | EEI21537_1 | -
HEX7: Hexokinase (D-fructose:ATP) | ATP + D-Fructose -> ADP + D-Fructose 6-phosphate + H+ | cytosol | 2.7.1.4 | EEI21628_1 | -
F6PP: D-fructose 6-phosphate phosphatase | D-Fructose 6-phosphate + H2O -> D-Fructose + Phosphate | cytosol | - | EEI21736_1 | -
MAN6PI: Mannose-6-phosphate isomerase | D-Mannose 6-phosphate <-> D-Fructose 6-phosphate | cytosol | 5.3.1.8 | EEI22518_1 | -
PGMT: Phosphoglucomutase | D-Glucose 1-phosphate <-> D-Glucose 6-phosphate | cytosol | 5.4.2.5 | EEI21645_1 or EEI22602_1 | -
GALS3: A-galactosidase (melibiose) | H2O + Melibiose -> D-Galactose + D-Glucose | cytosol | 3.2.1.22 | EEI22207_1 or EEI22855_1 | -
GALKr: Galactokinase | ATP + D-Galactose <-> ADP + Alpha-D-Galactose 1-phosphate + H+ | cytosol | 2.7.1.6 | EEI22858_1 | -
GLYCTO4: Glycolate oxidase | 2-Demethylmenaquinone 8 + Glycolate -> 2-Demethylmenaquinol 8 + Glyoxylate | cytosol | - | - | -
GNK: Gluconokinase | ATP + D-Gluconate -> 6-Phospho-D-gluconate + ADP + H+ | cytosol | 2.7.1.12 | EEI21950_1 | -
HPYRRx: Hydroxypyruvate reductase (NADH) | H+ + Hydroxypyruvate + NADH -> (R)-Glycerate + NAD+ | cytosol | 1.1.1.81 | EEI22663_1 or EEI22867_1 | -
LACZ: B-galactosidase | H2O + Lactose -> D-Galactose + D-Glucose | cytosol | 3.2.1.23 | EEI22946_1 | -
LACZpp: B-galactosidase | H2O + Lactose -> D-Galactose + D-Glucose | periplasm | 3.2.1.23 | - | -
MLTG5: Maltodextrin glucosidase (maltoheptaose) | H2O + Maltoheptaose -> D-Glucose + Maltohexaose | cytosol | 3.2.1.20 | EEI22207_1 or EEI22258_1 | -
MLTG4: Maltodextrin glucosidase (maltohexaose) | H2O + Maltohexaose -> D-Glucose + Maltopentaose | cytosol | 3.2.1.20 | EEI22207_1 or EEI22258_1 | -
MLTG3: Maltodextrin glucosidase (maltopentaose) | H2O + Maltopentaose -> D-Glucose + Maltotetraose | cytosol | 3.2.1.74 | EEI22207_1 or EEI22258_1 | -
MLTG2: Maltodextrin glucosidase (maltotetraose) | H2O + Maltotetraose -> D-Glucose + Maltotriose | cytosol | - | EEI22207_1 or EEI22258_1 | -
MLTG1: Maltodextrin glucosidase (maltotriose) | H2O + Maltotriose -> D-Glucose + Maltose | cytosol | 3.2.1.20 | EEI22207_1 or EEI22258_1 | -
MLTP3: Maltodextrin phosphorylase (maltoheptaose) | Maltoheptaose + Phosphate <-> D-Glucose 1-phosphate + Maltohexaose | cytosol | 2.4.1.1 | - | -
OP4ENH: 2-oxopent-4-enoate hydratase | H2O + 2-Oxopent-4-enoate -> 4-Hydroxy-2-oxopentanoate | cytosol | 4.2.1.80 | EEI22187_1 | -
PMANM: Phosphomannomutase | D-Mannose 1-phosphate <-> D-Mannose 6-phosphate | cytosol | 5.4.2.8 | EEI22570_1 | -
MN6PP: Mannose 6-phosphate phosphatase | H2O + D-Mannose 6-phosphate -> D-Mannose + Phosphate | cytosol | - | EEI21736_1 or EEI22438_1 | -
HEX4: Hexokinase (D-mannose:ATP) | ATP + D-Mannose -> ADP + H+ + D-Mannose 6-phosphate | cytosol | 2.7.1.7 | - | -
SUCR: Sucrose hydrolyzing enzyme | H2O + Sucrose -> D-Fructose + D-Glucose | cytosol | 3.2.1.48 | EEI21537_1 or EEI22258_1 | -
TRE6PH: Trehalose-6-phosphate hydrolase | H2O + Alpha,alpha'-Trehalose 6-phosphate -> D-Glucose 6-phosphate + D-Glucose | cytosol | 3.2.1.93 | EEI22258_1 | -
UDPG4E: UDPglucose 4-epimerase | UDPglucose <-> UDPgalactose | cytosol | 5.1.3.2 | EEI22906_1 | -
URIH: Uridine hydrolase | H2O + Uridine -> D-Ribose + Uracil | cytosol | 3.2.2.3 | EEI21653_1 or EEI22671_1 or EEI22740_1 | -
ACCOAL: Acetate-CoA ligase (ADP-forming) | ATP + CoA + Propionate (n-C3:0) -> ADP + Phosphate + Propanoyl-CoA | cytosol | 6.2.1.13 | - | -
PTA2: Phosphate acetyltransferase | Phosphate + Propanoyl-CoA -> CoA + Propanoyl phosphate | cytosol | 2.3.1.8 | EEI22595_1 | -
PPAKr: Propionate kinase | ADP + Propanoyl phosphate <-> ATP + Propionate (n-C3:0) | cytosol | 2.7.2.15 | EEI22435_1 | -

Genes: EEI22740_1, EEI22677_1, EEI22556_1, EEI22396_1, EEI22901_1, EEI21653_1, EEI22671_1, EEI21671_1, EEI21708_1, EEI21710_1, EEI21736_1, EEI21537_1, EEI22558_1, EEI22858_1, EEI22207_1, EEI22855_1, EEI22180_1, EEI22077_1, EEI21950_1, EEI21628_1, EEI22663_1, EEI22867_1, EEI22946_1, EEI22518_1, EEI22258_1, EEI22438_1, EEI22187_1, EEI21645_1, EEI22602_1, EEI22570_1, EEI22435_1, EEI22595_1, EEI22906_1